One subsystem of 2702.471 (emmamglass/bacterialvaginosis_interactions), a genome-scale metabolic model of Gardnerella vaginalis: 4 reactions and 7 genes.
The model file names no subsystems; reactions are grouped by the subsystem or pathway that their identifiers have in BiGG, VMH, KEGG or MetaCyc, so a group may be only a fragment of its pathway.
The model names genes by KEGG entries, such as sgo:SGO_0459. These are probably homologs, not this organism's own genes.

1. N-Succinyl-LL-2,6-diaminoheptanedioate amidohydrolase, EC 3.5.1.18
   N-Succinyl-L-2,6-diaminopimelate + H2O ⇌ Succinate + LL-2,6-Diaminopimelate  (cytosol)
   Genes: sgo:SGO_0459

2. Udp-N-Acetylmuramoyl-L-Alanyl-D-Glutamate:(L)-Meso-2,6-Diaminoheptanedioate Gamma-Ligase (Adp-Forming), EC 6.3.2.13
   meso-2,6-Diaminopimelate + UDP-N-acetylmuramoyl-L-alanyl-D-glutamate + ATP → UDP-N-acetylmuramoyl-L-alanyl-D-gamma-glutamyl-meso-2-6-diaminopimelate + ADP + Phosphate + H+  (cytosol)
   Genes: blo:BL1356 or smur:BWP33_05770 or mec:Q7C_874

3. UDP-N-acetylmuramoyl-L-alanyl-D-glutamyl-meso-2,6-diaminopimeloyl-D-alanyl-D-alanine synthetase, EC 6.3.2.10, 6.3.2.15
   ATP + Ala-Ala + UDP-N-acetylmuramoyl-L-alanyl-D-gamma-glutamyl-meso-2-6-diaminopimelate ⇌ UDP-N-acetylmuramoyl-L-alanyl-D-glutamyl-6-carboxy-L-lysyl-D-alanyl- D-alanine + ADP + Phosphate + H+  (cytosol)
   Genes: gvg:HMPREF0421_20470 or slac:SKTS_14590

4. Acetyl-L,L-diaminopimelate aminotransferase, EC 2.6.1.-
   2-Oxoglutarate + N-acetyl-LL-2,6-diaminopimelate ⇌ L-2-Acetamido-6-oxopimelate + L-Glutamate  (cytosol)
   Genes: tum:CBW65_11470

Genes: sgo:SGO_0459, blo:BL1356, smur:BWP33_05770, mec:Q7C_874, tum:CBW65_11470, gvg:HMPREF0421_20470, slac:SKTS_14590

Subsystem: Lysine biosynthesis